Lysine biosynthesis in Moranella endobia (strain PCIT)
Subsystem of Path2Models BMID000000141540, a genome-scale metabolic model of Moranella endobia (strain PCIT). It holds 5 reactions and 5 genes.
The model assigns no subsystems; reactions are grouped by the KEGG pathway of their KEGG reaction, so a group may be only a fragment of its pathway. Arrows are two-way because the pipeline did not curate directions.

1. L-Aspartate-4-semialdehyde:NADP+ oxidoreductase (phosphorylating) (MNXR832_i), EC 1.2.1.11
   H(+) + 4-phosphonato-L-aspartic acid(2-) + NADPH <-> L-aspartate 4-semialdehyde + NADP(+) + phosphate  (intracellular)
   Genes: MEPCIT_180 or MetaCyc_GHNJ_185_MONOMER
   KEGG R02291

2. L-aspartate-4-semialdehyde hydro-lyase [adding pyruvate and cyclizing; (2S,4S)-4-hydroxy-2,3,4,5-tetrahydrodipicolinate-forming] (MNXR61396_i), EC 4.3.3.-, 4.3.3.7
   pyruvate + L-aspartate 4-semialdehyde <-> H(+) + H2O + (4S)-4-hydroxy-2,3,4,5-tetrahydro-(2S)-dipicolinate  (intracellular)
   Genes: MEPCIT_040 or MetaCyc_GHNJ_40_MONOMER
   KEGG R10147

3. 2,3,4,5-Tetrahydrodipicolinate:NADP+ oxidoreductase (MNXR1556_i), EC 1.3.1.26
   H(+) + NADPH + (S)-2,3-dihydrodipicolinate <-> (S)-2,3,4,5-tetrahydrodipicolinate(2-) + NADP(+)  (intracellular)
   Genes: MEPCIT_080
   KEGG R04199

4. 2,3,4,5-Tetrahydrodipicolinate:NAD+ oxidoreductase (MNXR15595_i), EC 1.3.1.26
   H(+) + NADH(2-) + (S)-2,3-dihydrodipicolinate <-> (S)-2,3,4,5-tetrahydrodipicolinate(2-) + NAD(+)  (intracellular)
   Genes: MEPCIT_080
   KEGG R04198

5. R04336 (MNXR15641_i), EC 3.5.99.-
   H(+) + H2O + (S)-2,3,4,5-tetrahydrodipicolinate(2-) <-> (S)-2-amino-6-oxopimelate  (intracellular)
   KEGG R04336